phosphatidylglycerol synthesis, chloroplast in an organism or community that the file does not name
Subsystem of Model Exported from COBRA Toolbox (emilpaulitz/PCM), a genome-scale metabolic model of an organism or community that the file does not name. It holds 3 reactions and 9 genes.

reaction | equation | compartment | EC | gene rule | PMID
omega-6 fatty acid desaturase, chloroplastic | O2, oxygen [chloroplast] + 2 H+, proton [chloroplast] + 2 Reduced ferredoxin [chloroplast] + [GP0401] PG(18:1(9Z)/16:1(3E)), prokaryotic [chloroplastMembrane] -> 2 H2O, water [chloroplast] + 2 Oxidized ferredoxin [chloroplast] + [GP0401] PG(18:2(9Z,12Z)/16:1(3E)), prokaryotic [chloroplastMembrane] | several | 1.14.19.23 | CFC21_022674 or lcl_CM022215.1_prot_KAF7007769.1_2528 | -
phosphatidylglycerol-phosphate phosphatase | H2O, water [chloroplast] + [GP0501] PGP(18:1(9Z)/16:0), prokaryotic [chloroplastMembrane] -> Orthophosphate [chloroplast] + [GP0401] PG(18:1(9Z)/16:0), prokaryotic [chloroplastMembrane] | several | 3.1.3.27 | - | -
sn-2 acyl-lipid omega-3 desaturase, chloroplastic | O2, oxygen [chloroplast] + 2 H+, proton [chloroplast] + 2 Reduced ferredoxin [chloroplast] + [GP0401] PG(18:2(9Z,12Z)/16:1(3E)), prokaryotic [chloroplastMembrane] -> 2 H2O, water [chloroplast] + 2 Oxidized ferredoxin [chloroplast] + [GP0401] PG(18:3(9Z,12Z,15Z)/16:1(3E)), prokaryotic [chloroplastMembrane] | several | 1.14.19.35 | CFC21_015212 or CFC21_021502 or CFC21_027830 or CFC21_061975 or lcl_CM022214.1_prot_KAF6999149.1_1028 or lcl_CM022215.1_prot_KAF7006460.1_1174 or lcl_CM022216.1_prot_KAF7013779.1_1013 | 15545277

Genes: CFC21_022674, lcl_CM022215.1_prot_KAF7007769.1_2528, CFC21_015212, CFC21_021502, CFC21_027830, CFC21_061975, lcl_CM022214.1_prot_KAF6999149.1_1028, lcl_CM022215.1_prot_KAF7006460.1_1174, lcl_CM022216.1_prot_KAF7013779.1_1013